One subsystem of AGORA2 Enterococcus faecalis B4018, a genome-scale metabolic model of Enterococcus faecalis B4018, version 2.01: 17 reactions and 23 genes.

1. acetaldehyde dehydrogenase (acetylating), EC 1.2.1.10
   Acetaldehyde + CoA + NAD+ ⇌ Acetyl-CoA + H+ + NADH  (cytosol)
   Genes: SQ7_RS10950 or SQ7_RS07350

2. Acetyl-CoA:carbon-dioxide ligase (ADP-forming), EC 6.4.1.2
   Acetyl-CoA + Carboxybiotin-carboxyl-carrier protein → Holocarboxylase (biotin covalent bound to Lys residue of apoC) + Malonyl-CoA  (cytosol)
   Genes: SQ7_RS16455 and SQ7_RS16460

3. Pyruvate-flavodoxin oxidoreductase (EC 1.2.7.-), EC 1.2.7.1
   Acetyl-CoA + CO2 + Reduced ferredoxin ⇌ CoA + Oxidized ferredoxin + H+ + Pyruvate  (cytosol)
   Genes: SQ7_RS14980 or SQ7_RS13500

4. pyruvate formate lyase, EC 2.3.1.54
   CoA + Pyruvate → Acetyl-CoA + Formate  (cytosol)
   Genes: SQ7_RS10895 or SQ7_RS10890

5. phosphotransacetylase, EC 2.3.1.8
   Acetyl-CoA + phosphate ⇌ Acetyl phosphate + CoA  (cytosol)
   Genes: SQ7_RS07595

6. acetate kinase, EC 2.7.2.1
   Acetate + ATP ⇌ Acetyl phosphate + ADP  (cytosol)
   Genes: SQ7_RS12625

7. alcohol dehydrogenase (glycerol), EC 1.1.1.1
   D-Glyceraldehyde + H+ + NADH ⇌ Glycerol + NAD+  (cytosol)
   Genes: SQ7_RS07350 or SQ7_RS10995 or SQ7_RS11890

8. alcohol dehydrogenase (butanol), EC 1.1.1.-
   butanol + NAD+ ⇌ Butanal + H+ + NADH  (cytosol)
   Genes: SQ7_RS04835 and unknown gene

9. Dihydroxyacetone phosphotransferase, EC 2.7.1.121
   glycerone + Phosphoenolpyruvate → Dihydroxyacetone phosphate + Pyruvate  (cytosol)
   Genes: SQ7_RS09680 or SQ7_RS09680 or SQ7_RS09690 or SQ7_RS09685

10. Methylglyoxal Synthase, EC 4.2.3.3
   Dihydroxyacetone phosphate → methylglyoxal + phosphate  (cytosol)
   Genes: SQ7_RS07545

11. Lactoylglutathione Lyase, EC 4.4.1.5
   Reduced glutathione + methylglyoxal → (R)-S-lactoylglutathionate(1-)  (cytosol)
   Genes: SQ7_RS08605

12. Hydroxyacylglutathione Hydrolase, EC 3.1.2.6
   H2O + (R)-S-lactoylglutathionate(1-) → Reduced glutathione + H+ + D-lactate  (cytosol)
   Genes: SQ7_RS14545

13. Lactaldehyde Dehydrogenase, EC 1.2.1.22
   H2O + (S)-lactaldehyde + NAD+ → 2 H+ + L-lactate + NADH  (cytosol)
   Genes: SQ7_RS05115

14. L-Lactate dehydrogenase, irreversible
   2 Ferricytochrome c + L-lactate → 2 Ferrocytochrome C + 2 H+ + Pyruvate  (cytosol)
   Genes: SQ7_RS05120 or SQ7_RS06140

15. L-Lactate dehydrogenase (ubiquinone), EC 1.1.2.3
   L-lactate + Ubiquinone-8 → Pyruvate + Ubiquinol-8  (cytosol)
   Genes: SQ7_RS06140 or SQ7_RS05120

16. L-Lactate dehydrogenase (menaquinone), EC 1.1.2.3
   L-lactate + Menaquinone 8 → Menaquinol 8 + Pyruvate  (cytosol)
   Genes: SQ7_RS05120 or SQ7_RS06140

17. Malic Enzyme (NADP), EC 1.1.1.40
   L-malate + NADP+ → CO2 + NADPH + Pyruvate  (cytosol)
   Genes: SQ7_RS08930

Genes: SQ7_RS10950, SQ7_RS07350, SQ7_RS16455, SQ7_RS16460, SQ7_RS12625, SQ7_RS10995, SQ7_RS11890, SQ7_RS04835, SQ7_RS09680, SQ7_RS09690, SQ7_RS09685, SQ7_RS14545, SQ7_RS05115, SQ7_RS08605, SQ7_RS05120, SQ7_RS06140, SQ7_RS08930, SQ7_RS07545, SQ7_RS10895, SQ7_RS10890, SQ7_RS14980, SQ7_RS13500, SQ7_RS07595

Subsystem: Pyruvate metabolism